Methylglyoxal Metabolism in Escherichia coli str. K-12 substr. MG1655
Subsystem of cys_ana (SBRG/MetPath), a genome-scale metabolic model of Escherichia coli str. K-12 substr. MG1655. It holds 9 reactions and 8 genes.

- Aminoacetone + H2O + O2 -> Hydrogen peroxide + Methylglyoxal + Ammonium in the cytosol. Aminoacetone:oxygen oxidoreductase(deaminating)(flavin-containing) (EC 1.4.3.21, 1.4.3.4, 1.4.3.6), no gene assigned.
- H+ + Methylglyoxal + NADPH -> Acetol + NADP+ in the cytosol. Aldose reductase (methylglyoxal) (EC 1.1.1, 1.1.1.-), encoded by dkgA or dkgB or yeaE or gpr.
- H2O + Methylglyoxal -> H+ + D-Lactate in the cytosol. Glyoxalase III (EC 4.2.1.130), no gene assigned.
- H+ + Methylglyoxal + NADH -> D-Lactaldehyde + NAD+ in the cytosol. D-Lactaldehyde:NAD+ 1-oxidoreductase (EC 1.1.1.78, 1.1.1.79), encoded by gldA.
- H+ + D-Lactaldehyde + NADH <-> (R)-Propane-1,2-diol + NAD+ in the cytosol. Lacaldehyde reductase (R-propane-1,2-diol forming) (EC 1.1.1.77), no gene assigned.
- H+ + Methylglyoxal + NADPH -> L-Lactaldehyde + NADP+ in the cytosol. L-Lactaldehyde:NADP+ 1-oxidoreductase (EC 1.1.1.283, 1.2.1.49), no gene assigned.
- Reduced glutathione + Methylglyoxal -> (R)-S-Lactoylglutathione in the cytosol. Lactoylglutathione lyase (EC 4.4.1.5), encoded by gloA.
- H2O + (R)-S-Lactoylglutathione -> Reduced glutathione + H+ + D-Lactate in the cytosol. Hydroxyacylglutathione hydrolase (EC 3.1.2.6), encoded by gloB.
- Dihydroxyacetone phosphate -> Methylglyoxal + Phosphate in the cytosol. Methylglyoxal synthase (EC 4.2.3.3), encoded by mgsA.